SRR9205572.asm1 (Gibbons-Lab/2021_microbiome_course_data): Cysteine Metabolism
Organism: an organism or community that the file does not name
17 reactions and 23 genes.
The model file names no subsystems; reactions are grouped by the subsystem or pathway that their identifiers have in BiGG, VMH, KEGG or MetaCyc, so a group may be only a fragment of its pathway.

- 3-Sulfino-L-alanine + 2-Oxoglutarate + H+ ⇌ 3-Sulfinopyruvate + L-Glutamate in the cytosol. 3-sulfino-alanine transaminase (irreversible) (EC 2.6.1.1), encoded by k141_106_38 or k141_71_32. MetaNetX MNXR94980.
- Cys Gly + H2O → L-Cysteine + Glycine in the cytosol. Alanyl aminopeptidase (cys-gly) (EC 3.4.11.1, 3.4.11.2, 3.4.11.23, 3.4.13.-, 3.4.13.18), encoded by k141_19_56 or k141_52_2 or k141_84_58 or (k141_123_63 and k141_13_47). Rhea 28783, 28784; KEGG R00899; MetaNetX MNXR95828.
- L-Cysteine + H2O → Hydrogen sulfide + Ammonium + Pyruvate in the cytosol. Cysteine Desulfhydrase (EC 4.4.1.1, 4.4.1.28, 4.4.1.8), encoded by k141_106_111 or k141_70_116. Rhea 24931, 24932; KEGG R00782; MetaNetX MNXR96994.
- O-Acetyl-L-serine + Hydrogen sulfide → Acetate + L-Cysteine + H+ in the cytosol. Cysteine synthase (EC 2.5.1.47, 2.5.1.65), encoded by k141_60_352 or k141_70_116 or k141_87_21. Rhea 14829, 14830; KEGG R00897; MetaNetX MNXR97007.
- L-Cysteine ⇌ L-Alanine + Sulfur in the cytosol. Cysteine desulfurase, encoded by k141_60_67. MetaNetX MNXR138195.
- 2-Oxoglutarate + L-Cysteine → L-Glutamate + Mercaptopyruvate in the cytosol. Cysteine transaminase (EC 2.6.1.1, 2.6.1.3), encoded by k141_106_38 or k141_71_32. Rhea 17441, 17442; KEGG R00895, R00896; MetaNetX MNXR96990.
- O-Acetyl-L-serine + Hydrogen sulfide → Acetate + L-Cysteine + H+ in the cytosol. Cysteine synthase (EC 2.5.1.47, 2.5.1.65), encoded by k141_60_352. Rhea 14829, 14830; KEGG R00897; MetaNetX MNXR97007.
- 3-Sulfino-L-alanine + 2-Oxoglutarate + H+ → 3-Sulfinopyruvate + L-Glutamate in the cytosol. ASPA2, encoded by k141_71_32.
- ATP + GTP + H2O + Sulfate → Adenosine 5'-phosphosulfate + GDP + Phosphate + Diphosphate in the cytosol. Sulfate adenyltransferase (EC 2.7.7.4), encoded by k141_57_91 and k141_57_92. MetaNetX MNXR104241.
- Adenosine 5'-phosphosulfate + ATP → ADP + H+ + 3'-Phosphoadenylyl sulfate in the cytosol. Adenylyl-sulfate kinase (EC 2.7.1.25), encoded by k141_57_90 or k141_57_92 or (k141_57_91 and k141_57_92). Rhea 24152, 24153; KEGG R00509; MetaNetX MNXR95159.
- 3'-Phosphoadenylyl sulfate + Reduced thioredoxin → 2 H+ + Adenosine 3',5'-bisphosphate + Sulfite + Oxidized thioredoxin in the cytosol. Phosphoadenylyl-sulfate reductase (thioredoxin) (EC 1.8.4.8), encoded by k141_101_42 or k141_39_351 or k141_89_62. KEGG R02021; MetaNetX MNXR102376.
- H2O + Adenosine 3',5'-bisphosphate → AMP + Phosphate in the cytosol. 3',5'-bisphosphate nucleotidase (EC 3.1.3.7, 3.1.3.97), encoded by k141_57_88. Rhea 10040, 10041; KEGG R00188; MetaNetX MNXR96321.
- 5 H+ + 3 NADPH + Sulfite → 3 H2O + Hydrogen sulfide + 3 NADP+ in the cytosol. Sulfite reductase (NADPH2) (EC 1.8.1.2), encoded by k141_103_94 or k141_105_30. Rhea 13801, 13802; KEGG R00858; MetaNetX MNXR104650.
- Acetyl-CoA + L-Serine ⇌ O-Acetyl-L-serine + CoA in the cytosol. Serine O-acetyltransferase (EC 2.3.1.30), encoded by k141_60_216. Rhea 24560, 24561; KEGG R00586; MetaNetX MNXR104275.
- O-Acetyl-L-serine + Reduced thioredoxin + Thiosulfate → Acetate + L-Cysteine + H+ + Sulfite + Oxidized thioredoxin in the cytosol. Cysteine synthase  Thiosulfate (EC 2.5.1.47, 2.5.1.49, 4.2.99.8), encoded by k141_60_352 or k141_70_116. KEGG R04859; MetaNetX MNXR95636.
- O-Acetyl-L-serine + Thiosulfate → Acetate + S-Sulfo-L-cysteine in the cytosol. O-acetyl-L-serine sulfhydrylase (EC 2.5.1.47), encoded by k141_121_28 or k141_60_352 or k141_87_21. Rhea 30891, 30892; KEGG R03132; MetaNetX MNXR95415.
- 2 Reduced glutathione + S-Sulfo-L-cysteine → L-Cysteine + Oxidized glutathione + H+ + Sulfite in the cytosol. S-sulfo-L-cysteine sulfite lyase, no gene assigned. MetaNetX MNXR104299.

Genes: k141_106_38, k141_71_32, k141_57_90, k141_57_92, k141_57_91, k141_60_352, k141_70_116, k141_19_56, k141_52_2, k141_84_58, k141_123_63, k141_13_47, k141_57_88, k141_106_111, k141_60_67, k141_87_21, k141_101_42, k141_39_351, k141_89_62, k141_60_216, k141_121_28, k141_103_94, k141_105_30